Fructose and mannose metabolism in Gordonia terrae C-6
Subsystem of AGORA 1.03 Gordonia terrae C-6, a genome-scale metabolic model of Gordonia terrae C-6. It holds 12 reactions and 14 genes.

1. Fucokinase, EC 2.7.1.52
   ATP + L-fucose => ADP + L-Fucose 1-phosphate + proton  (cytosol)
   Genes: g.31992.CDS.492

2. mannitol-1-phosphate 5-dehydrogenase, EC 1.1.1.17
   D-Mannitol 1-phosphate + Nicotinamide adenine dinucleotide <=> D-Fructose 6-phosphate + proton + Nicotinamide adenine dinucleotide - reduced  (cytosol)

3. Mannose-6-Phosphate Isomerase, EC 5.3.1.8
   D-Mannose 6-phosphate <=> D-Fructose 6-phosphate  (cytosol)
   Genes: g.31992.CDS.771 or g.31992.CDS.2483

4. Phosphomannomutase, EC 5.4.2.8
   D-Mannose 1-phosphate <=> D-Mannose 6-phosphate  (cytosol)
   Genes: g.31992.CDS.206

5. L-rhamnose isomerase, EC 5.3.1.14
   L-Rhamnose <=> L-Rhamnulose  (cytosol)
   Genes: ((g.31992.CDS.1721)) or ((g.31992.CDS.1721))

6. rhamnulokinase, EC 2.7.1.5
   ATP + L-Rhamnulose => ADP + proton + L-Rhamnulose 1-phosphate  (cytosol)
   Genes: g.31992.CDS.1930

7. Rhamnulose-1-phosphate aldolase, EC 4.1.2.19
   L-Rhamnulose 1-phosphate <=> Dihydroxyacetone phosphate + (S)-lactaldehyde  (cytosol)
   Genes: (g.31992.CDS.1056) and (g.31992.CDS.1056)

8. D-Fructose 1-Phosphate D-Glyceraldehyde-3-Phosphate-Lyase, EC 4.1.2.13
   D-Fructose 1-phosphate <=> Dihydroxyacetone phosphate + D-Glyceraldehyde  (cytosol)
   Genes: g.31992.CDS.632

9. Triokinase, EC 2.7.1.28
   ATP + D-Glyceraldehyde => ADP + Glyceraldehyde 3-phosphate + proton  (cytosol)
   Genes: g.31992.CDS.493 or g.31992.CDS.697 or g.31992.CDS.2551

10. xylose isomerase, EC 5.3.1.5
   D-glucose <=> D-Fructose  (cytosol)
   Genes: g.31992.CDS.3995

11. Hexokinase (D-Fructose:ATP), EC 2.7.1.1, 2.7.1.4
   ATP + D-Fructose => ADP + D-Fructose 6-phosphate + proton  (cytosol)
   Genes: g.31992.CDS.4134

12. Ketohexokinase, EC 2.7.1.3
   ATP + D-Fructose => ADP + D-Fructose 1-phosphate + proton  (cytosol)
   Genes: g.31992.CDS.1002